TRUNC_100 (petemeng/metagenomics-best-practices): erythritol biosynthesis I
Organism: an organism or community that the file does not name
5 reactions and 1 gene.

reaction | equation | compartment | EC | gene rule | PMID
rxn00536_c0: Ethanol:NADP+ oxidoreductase | NADP + Ethanol <-> H+ + NADPH + Acetaldehyde | cytosol | 1.1.1.2 | TRUNC_100__k141_30190_15 | -
rxn00765_c0: Glycerol:NADP+ oxidoreductase | NADP + Glycerol <-> H+ + NADPH + D-Glyceraldehyde | cytosol | 1.1.1.2 | TRUNC_100__k141_30190_15 | -
rxn01609_c0: (R)-Mevalonate:NADP+ oxidoreductase | NADPH + Mevaldate -> NADP + Mevalonic acid | cytosol | 1.1.1.2 | TRUNC_100__k141_30190_15 | -
rxn01939_c0: indole-3-ethanol:NADP+ oxidoreductase | NADP + Tryptophol <-> H+ + NADPH + Indoleacetaldehyde | cytosol | 1.1.1.2 | TRUNC_100__k141_30190_15 | -
rxn03546_c0: 6-Hydroxyhexanoate:NADP+ oxidoreductase | NADP + 6-Hydroxyhexanoate <-> H+ + NADPH + 6-Oxohexanoate | cytosol | 1.1.1.2 | TRUNC_100__k141_30190_15 | -